Phenazine biosynthesis in Pseudomonas aeruginosa UCBPP-PA14
Subsystem of Pseudomonas aeruginosa UCBPP-PA14 (sidrho/Capstone-modeling), a genome-scale metabolic model of Pseudomonas aeruginosa UCBPP-PA14. It holds 8 reactions and 20 genes.

reaction | equation | compartment | EC | gene rule | PMID
rxn13801: phenazine-1-carboxylic acid synthesis, step 1 | L-Glutamine + Chorismate ⇌ L-Glutamate + 2-amino-2-deoxyisochorismic acid | cytosol | 2.6.1.86 | phzE1 or phzE2 | -
rxn13890: phenazine-1-carboxamide synthetase | H2O + ATP + L-Glutamine + phenazine-1-carboxylic acid ⇌ PPi + AMP + L-Glutamate + 2 H+ + phenazine-1-carboxamide | cytosol | - | phzH | -
rxn13823: phenazine-1-carboxylic acid synthesis, step 2 | H2O + 2-amino-2-deoxyisochorismic acid ⇌ Pyruvate + H+ + trans-2,3-dihydro-3-hydroxyanthranilic acid | cytosol | 3.3.2.15 | phzD1 or phzD2 | -
rxn08103: alanine transaminase | Pyridoxal phosphate + L-Alanine ⇌ Pyruvate + Pyridoxamine phosphate | cytosol | - | glyA1 or glyA2 or glyA | -
rxn13885: phenazine-1-carboxylic acid synthesis, step 3 | 2 trans-2,3-dihydro-3-hydroxyanthranilic acid ⇌ 2 H2O + CO2 + 4 H+ + phenazine-1-carboxylic acid | cytosol | - | (phzA2 and phzB2 and phzC2 and phzF2 and phzG2) or (phzA1 and phzB1 and phzC1 and phzF1 and phzG1) | -
rxn13787: pyocyanin synthesis | NADH + O2 + H+ + phenazine-1-carboxylic acid ⇌ H2O + NAD + CO2 + 1-hydroxyphenazine | cytosol | 1.14.13.218 | phzS | -
rxn13798: probable phenazine-specific methyltransferase | S-Adenosyl-L-methionine + phenazine-1-carboxylic acid ⇌ S-Adenosyl-homocysteine + 5-methylphenazine-1-carboxylic acid betaine | cytosol | - | phzM | -
rxn13896: pyocyanin synthesis | NADH + O2 + 2 H+ + 5-methylphenazine-1-carboxylic acid betaine ⇌ H2O + NAD + CO2 + Pyocyanine | cytosol | - | phzS | -

Genes: phzS, phzA2, phzB2, phzC2, phzF2, phzG2, phzA1, phzB1, phzC1, phzF1, phzG1, phzD1, phzD2, phzE1, phzE2, glyA1, glyA2, glyA, phzH, phzM